The Consensus Genome-Scale Metabolic Model of Yeast (hongzhonglu/digital_cell_course): Alanine, aspartate and glutamate metabolism
Organism: Saccharomyces cerevisiae S288C
15 reactions and 18 genes.

1. 1-pyrroline-5-carboxylate dehydrogenase, EC 1.2.1.88
   1-pyrroline-5-carboxylate + 2 H2O + NAD → H+ + L-glutamate + NADH  (mitochondrion)
   Genes: PUT2 [YHR037W]
   Evidence: PMID 387737
   Note: rxnDirection curated (PR #227)

2. aspartate transaminase, EC 2.6.1.1
   L-glutamate + oxaloacetate → 2-oxoglutarate + L-aspartate  (mitochondrion)
   Genes: AAT1 [YKL106W]
   Evidence: PMID 1482685

3. aspartate transaminase, EC 2.6.1.1
   2-oxoglutarate + L-aspartate ⇌ L-glutamate + oxaloacetate  (peroxisome)
   Genes: AAT2 [YLR027C]
   Evidence: PMID 9288922

4. Monoamide of a dicarboxylic acid amidohydrolase, EC 3.5.1.3
   H2O + 2-Oxoglutaramate ⇌ 2-oxoglutarate + ammonium  (cytoplasm)
   Genes: NIT3 [YLR351C]
   Note: added after new annotation (PR #142)

5. 4-aminobutyrate transaminase, EC 2.6.1.19
   2-oxoglutarate + gamma-aminobutyrate → L-glutamate + succinic semialdehyde  (cytoplasm)
   Genes: UGA1 [YGR019W]
   Evidence: PMID 10590462

6. aspartate transaminase, EC 2.6.1.1
   2-oxoglutarate + L-aspartate ⇌ L-glutamate + oxaloacetate  (cytoplasm)
   Genes: AAT2 [YLR027C]
   Evidence: PMID 1859361

7. glutamate decarboxylase, EC 4.1.1.15
   H+ + L-glutamate → CO2 + gamma-aminobutyrate  (cytoplasm)
   Genes: GAD1 [YMR250W]
   Evidence: PMID 11031268

8. glutamine synthetase, EC 6.3.1.2
   ammonium + ATP + L-glutamate → ADP + H+ + L-glutamine + phosphate  (cytoplasm)
   Genes: GLN1 [YPR035W]
   Evidence: PMID 9611819

9. asparagine synthase (glutamine-hydrolysing), EC 6.3.5.4
   ATP + H2O + L-aspartate + L-glutamine → AMP + diphosphate + H+ + L-asparagine + L-glutamate  (cytoplasm)
   Genes: ASN2 [YGR124W] or ASN1 [YPR145W]
   Evidence: PMID 9881155

10. L-Alanine:2-oxoglutarate aminotransferase, EC 2.6.1.2
   2-oxoglutarate + L-alanine ⇌ L-glutamate + pyruvate  (cytoplasm)
   Genes: ALT2 [YDR111C]
   Note: added after new annotation (PR #142)

11. glutamate synthase (NADH2), EC 1.4.1.14
   2-oxoglutarate + H+ + L-glutamine + NADH → 2 L-glutamate + NAD  (cytoplasm)
   Genes: GLT1 [YDL171C]
   Evidence: PMID 9657994

12. glutaminase
   H2O + L-glutamine → ammonium + L-glutamate  (cytoplasm)
   Genes: SNO3 [YFL060C] or SNO2 [YNL334C]
   Evidence: PMID 3309138

13. glutamine-fructose-6-phosphate transaminase, EC 2.6.1.16
   D-fructose 6-phosphate + L-glutamine → alpha-D-glucosamine 6-phosphate + L-glutamate  (cytoplasm)
   Genes: YMR084W or GFA1 [YKL104C]
   Evidence: PMID 2656689
   Note: alternative MetaNetX ID MNXR124393 (PR #220)

14. succinate-semialdehyde dehydrogenase (NADP), EC 1.2.1.16
   H2O + NADP(+) + succinic semialdehyde → 2 H+ + NADPH + succinate  (cytoplasm)
   Genes: UGA2 [YBR006W]
   Evidence: PMID 11031268

15. glutamate dehydrogenase (NADP), EC 1.4.1.4
   2-oxoglutarate + ammonium + H+ + NADPH → H2O + L-glutamate + NADP(+)  (cytoplasm)
   Genes: GDH3 [YAL062W] or GDH1 [YOR375C]

Genes: PUT2, UGA1, ASN2, ASN1, AAT2, AAT1, GAD1, GDH3, GDH1, GLT1, SNO3, SNO2, GLN1, YMR084W, GFA1, UGA2, ALT2, NIT3